Amino sugar and nucleotide sugar metabolism in Eubacterium sp. CAG:115
Subsystem of 1262878.0 (lanl/friendlyNets), a genome-scale metabolic model of Eubacterium sp. CAG:115. It holds 8 reactions and 6 genes.
The model file names no subsystems; reactions are grouped by the subsystem or pathway that their identifiers have in BiGG, VMH, KEGG or MetaCyc, so a group may be only a fragment of its pathway.

- NADP + UDP-MurNAc <=> UDP-N-acetylglucosamine enolpyruvate + NADPH + H+ in the cytosol. UDP-N-acetylmuramate:NADP+ oxidoreductase (EC 1.1.1.158, 1.3.1.98), encoded by CCY74714.1.
- D-Glucosamine1-phosphate + Acetyl-CoA => N-Acetyl-D-glucosamine1-phosphate + CoA + H+ in the cytosol. Acetyl-CoA:D-glucosamine-1-phosphate N-acetyltransferase (EC 2.3.1.157), encoded by CCY72280.1 and CCY72280.1.
- UTP + N-Acetyl-D-glucosamine1-phosphate => PPi + UDP-N-acetylglucosamine in the cytosol. UTP:N-acetyl-alpha-D-glucosamine-1-phosphate uridylyltransferase (EC 2.7.7.23), encoded by CCY72280.1 and CCY72280.1.
- UDP-N-acetylglucosamine + Phosphoenolpyruvate => Phosphate + UDP-N-acetylglucosamine enolpyruvate in the cytosol. Phosphoenolpyruvate:UDP-N-acetyl-D-glucosamine 1-carboxyvinyl-transferase (EC 2.5.1.7), encoded by CCY73422.1 or CCY74281.1.
- UDP-N-acetylglucosamine => UDP-N-acetyl-D-galactosamine in the cytosol. UDP-N-acetyl-D-glucosamine 4-epimerase (EC 5.1.3.2, 5.1.3.7), no gene assigned.
- UDP-N-acetylglucosamine => UDP-N-acetyl-D-mannosamine in the cytosol. UDP-N-acetyl-D-glucosamine 2-epimerase (EC 5.1.3.14), no gene assigned.
- N-Acetyl-D-glucosamine <=> N-Acetyl-D-mannosamine in the cytosol. N-acetyl-D-glucosamine 2-epimerase (EC 2.7.1.59, 5.1.3.8), encoded by CCY75008.1.
- D-Glucosamine1-phosphate <=> D-Glucosamine phosphate in the cytosol. D-Glucosamine 1-phosphate 1,6-phosphomutase (EC 5.4.2.10), encoded by CCY72772.1.